L-methionine biosynthesis I in Hyphomicrobium nitrativorans
Subsystem of Hyphomicrobium-nitrativorans (paromita98/RECONSTRUCTION-OF-GENOME-SCALE-METABOLIC-MODEL), a genome-scale metabolic model of Hyphomicrobium nitrativorans. It holds 20 reactions and 7 genes.

reaction | equation | compartment | EC | gene rule | PMID
Succinyl-CoA:L-homoserine O-succinyltransferase | Succinyl-CoA + L-Homoserine -> CoA + O-Succinyl-L-homoserine | cytosol | 2.3.1.46 | NC_022997_1_618091_619221 | -
O-Succinyl-L-homoserine succinate-lyase (adding cysteine) | H+ + Succinate + Cystathionine <-> L-Cysteine + O-Succinyl-L-homoserine | cytosol | 2.5.1.48 | NC_022997_1_1710627_1709488 | -
L-Cysteine hydrogen-sulfide-lyase (deaminating; pyruvate-forming) | H2O + L-Cysteine -> Pyruvate + H+ + NH3 + H2S | cytosol | 4.4.1.13, 4.4.1.6, 4.4.1.8 | NC_022997_1_1710627_1709488 or NC_022997_1_2650737_2651879 or NC_022997_1_3012659_3011397 or NC_022997_1_465481_464360 | -
L-Cystine L-Cysteine-lyase (deaminating) | H2O + L-Cystine <-> Pyruvate + NH3 + Thiocysteine | cytosol | 4.4.1.13, 4.4.1.6, 4.4.1.8 | NC_022997_1_1710627_1709488 or NC_022997_1_2650737_2651879 or NC_022997_1_3012659_3011397 or NC_022997_1_465481_464360 | -
O4-succinyl-L-homoserine:hydrogen sulfide S-(3-amino-3-carboxypropyl)transferase | H2S + O-Succinyl-L-homoserine <-> Succinate + Homocysteine | cytosol | 2.5.1.48 | NC_022997_1_1710627_1709488 | -
O4-succinyl-L-homoserine:L-selenocysteine Se-(3-amino-3-carboxypropyl)transferase | Selenocysteine + O-Succinylhomoserine <-> H+ + Succinate + Selenocystathionine | cytosol | 2.5.1.48 | NC_022997_1_1710627_1709488 | -
O-Succinyl-L-homoserine succinate-lyase (adding cysteine) | L-Cysteine + O-Succinyl-L-homoserine <-> H+ + Succinate + (2R)-2-azaniumyl-4-{[(2R)-2-azaniumyl-2-carboxylatoethyl]sulfanyl}butanoate | cytosol | 2.5.1.48 | NC_022997_1_1710627_1709488 | -
L-cystathionine L-homocysteine-lyase (deaminating; pyruvate-forming) | H2O + (2R)-2-azaniumyl-4-{[(2R)-2-azaniumyl-2-carboxylatoethyl]sulfanyl}butanoate -> Pyruvate + NH3 + Homocysteine | cytosol | 4.4.1.13, 4.4.1.6, 4.4.1.8 | NC_022997_1_2650689_2651870 | -
5-Methyltetrahydrofolate:L-homocysteine S-methyltransferase | Homocysteine + 5-Methyltetrahydrofolate -> L-Methionine + Tetrahydrofolate | cytosol | 2.1.1.13 | - | -
5-Methyltetrahydropteroyltri-L-glutamate:L-homocysteine S-methyltransferase | Homocysteine + 5-Methyltetrahydropteroyltri-L-glutamate -> L-Methionine + Tetrahydropteroyltri-L-glutamate | cytosol | 2.1.1.14 | NC_022997_1_1961181_1963538 | -
5-methyltetrahydropteroyltri-L-glutamate:L-selenohomocysteine Se-methyltransferase | 5-Methyltetrahydropteroyltri-L-glutamate + Selenohomocysteine <-> Tetrahydropteroyltri-L-glutamate + Selenomethionine | cytosol | 2.1.1.14 | NC_022997_1_1961181_1963538 | -
Selenocystathionine L-homocysteine-lyase (deaminating) | H2O + Selenocystathionine -> Pyruvate + NH3 + Selenohomocysteine | cytosol | 4.4.1.13, 4.4.1.6, 4.4.1.8 | NC_022997_1_2650689_2651870 | -
O-Acetylhomoserine succinate-lyase (adding cysteine) | Selenocysteine + O-Acetylhomoserine <-> H+ + Acetate + Selenocystathionine | cytosol | 2.5.1.48 | NC_022997_1_1710627_1709488 | -
O-Acetyl-L-homoserine succinate-lyase (adding cysteine) | O-Acetyl-L-homoserine + L-Cysteine <-> H+ + Acetate + Cystathionine | cytosol | 2.5.1.48 | NC_022997_1_1710627_1709488 | -
Cystathionine L-homocysteine-lyase (deaminating) | H2O + Cystathionine -> Pyruvate + NH3 + Homocysteine | cytosol | 4.4.1.13, 4.4.1.6, 4.4.1.8 | NC_022997_1_2650689_2651870 | -
O-phosphorylhomoserine:selenocysteine Se-(3-amino-3-carboxypropyl)transferase | Selenocysteine + O-Phosphorylhomoserine <-> H+ + Phosphate + Selenocystathionine | cytosol | 2.5.1.48 | NC_022997_1_1710627_1709488 | -
O-succinylhomoserine lyase (methanethiol) | MTTL + O-Succinyl-L-homoserine -> H+ + L-Methionine + Succinate | cytosol | 2.5.1.48 | NC_022997_1_1710627_1709488 | -
S-Alkyl-L-cysteine alkylthiol-lyase (deaminating) | H+ + H2O + S-Alkyl-L-cysteine -> Pyruvate + NH3 + Alkyl thiol | cytosol | 4.4.1.13, 4.4.1.6, 4.4.1.8 | NC_022997_1_2650689_2651870 | -
RS-CH2-CH(NH3+)COO- thiol-lyase (deaminating) | H+ + H2O + S-Aryl-L-cysteine -> Pyruvate + NH3 + RSH | cytosol | 4.4.1.13, 4.4.1.6, 4.4.1.8 | NC_022997_1_2650689_2651870 | -
O-phosphorylhomoserine:selenocysteine Se-(3-amino-3-carboxypropyl)transferase | O-Phospho-L-homoserine + Selenocysteine -> Phosphate + Selenocystathionine | cytosol | 2.5.1.48 | NC_022997_1_1710627_1709488 | -